blankName (saracardoso/Metabolic_Models): Transport reactions (part 1 of 20)
Organism: Homo sapiens
4034 reactions and 586 genes.

- glucosyl-(alpha-D-mannosyl)6-beta-D-mannosyl-diacetylchitobiosyl-L-asparagine (protein) [endoplasmic reticulum] -> glucosyl-(alpha-D-mannosyl)6-beta-D-mannosyl-diacetylchitobiosyl-L-asparagine (protein) [Golgi apparatus]. MAR07294, no gene assigned.
- (alpha-D-Glucosyl)3-(alpha-D-mannosyl)8-beta-D-mannosyl-diacetylchitobiosyl-L-asparagine (protein) [endoplasmic reticulum] -> (alpha-D-Glucosyl)3-(alpha-D-mannosyl)8-beta-D-mannosyl-diacetylchitobiosyl-L-asparagine (protein) [Golgi apparatus]. MAR07295, no gene assigned. Closed in the default model.
- (alpha-D-Glucosyl)2-(alpha-D-mannosyl)8-beta-D-mannosyl-diacetylchitobiosyl-L-asparagine (protein) [endoplasmic reticulum] -> (alpha-D-Glucosyl)2-(alpha-D-mannosyl)8-beta-D-mannosyl-diacetylchitobiosyl-L-asparagine (protein) [Golgi apparatus]. MAR07296, no gene assigned. Closed in the default model.
- (alpha-D-Glucosyl)-(alpha-D-mannosyl)8-beta-D-mannosyl-diacetylchitobiosyl-L-asparagine (protein) [endoplasmic reticulum] -> (alpha-D-Glucosyl)-(alpha-D-mannosyl)8-beta-D-mannosyl-diacetylchitobiosyl-L-asparagine (protein) [Golgi apparatus]. MAR07297, no gene assigned. Closed in the default model.
- glucosyl-(alpha-D-mannosyl)7-beta-D-mannosyl-diacetylchitobiosyl-L-asparagine, isoform B (protein) [endoplasmic reticulum] -> glucosyl-(alpha-D-mannosyl)7-beta-D-mannosyl-diacetylchitobiosyl-L-asparagine, isoform B (protein) [Golgi apparatus]. MAR07298, no gene assigned. Closed in the default model.
- glucosyl-(alpha-D-mannosyl)7-beta-D-mannosyl-diacetylchitobiosyl-L-asparagine, isoform C (protein) [endoplasmic reticulum] -> glucosyl-(alpha-D-mannosyl)7-beta-D-mannosyl-diacetylchitobiosyl-L-asparagine, isoform C (protein) [Golgi apparatus]. MAR07299, no gene assigned. Closed in the default model.
- (alpha-D-mannosyl)7-beta-D-mannosyl-diacetylchitobiosyl-L-asparagine, isoform B (protein) [endoplasmic reticulum] -> (alpha-D-mannosyl)7-beta-D-mannosyl-diacetylchitobiosyl-L-asparagine, isoform B (protein) [Golgi apparatus]. MAR07300, no gene assigned. Closed in the default model.
- (4Z,7Z,10Z,13Z,16Z,19Z)-docosahexaenoyl-CoA [cytosol] <-> (4Z,7Z,10Z,13Z,16Z,19Z)-docosahexaenoyl-CoA [peroxisome]. MAR02514, no gene assigned.
- (4Z,7Z,10Z,13Z,16Z)-docosapentaenoyl-CoA [cytosol] <-> (4Z,7Z,10Z,13Z,16Z)-docosapentaenoyl-CoA [peroxisome]. MAR02412, no gene assigned.
- acetyl-CoA [cytosol] <-> acetyl-CoA [peroxisome]. MAR03106, no gene assigned.
- phytanoyl-CoA [cytosol] <-> phytanoyl-CoA [peroxisome]. MAR03481, encoded by SCP2.
- 4(R),8-dimethyl-nonanoyl-CoA [cytosol] <-> 4(R),8-dimethyl-nonanoyl-CoA [peroxisome]. MAR03517, no gene assigned.
- 3alpha,7alpha,12alpha-trihydroxy-5beta-cholestanate [cytosol] -> 3alpha,7alpha,12alpha-trihydroxy-5beta-cholestanate [endoplasmic reticulum]. MAR01619 (EC 6.2.1.7), encoded by SLC27A5 or SLC27A2. PMID 12543708. Closed in the default model.
- 3alpha,7alpha,12alpha-trihydroxy-5beta-cholestanate [cytosol] -> 3alpha,7alpha,12alpha-trihydroxy-5beta-cholestanate [mitochondria]. MAR01620 (EC 6.2.1.7), encoded by SLC27A5 or SLC27A2. PMID 12543708. Closed in the default model.
- 3alpha,7alpha,12alpha-trihydroxy-5beta-cholestanate [mitochondria] -> 3alpha,7alpha,12alpha-trihydroxy-5beta-cholestanate [peroxisome]. Lipid, Flip-Flop Intracellular Transport (EC 2.3.1.21), no gene assigned. PMID 12840657. Closed in the default model.
- 3alpha,7alpha,12alpha-trihydroxy-5beta-cholestanate [cytosol] <-> 3alpha,7alpha,12alpha-trihydroxy-5beta-cholestanate [peroxisome]. MAR01623, no gene assigned.
- 3alpha,7alpha,12alpha-trihydroxy-5beta-cholestanate [cytosol] + ATP [cytosol] + H2O [cytosol] -> 3alpha,7alpha,12alpha-trihydroxy-5beta-cholestanate [peroxisome] + ADP [cytosol] + H+ [cytosol] + Pi [cytosol]. MAR01622, encoded by ABCD3. PMID 17173541.
- 25(R)THCA-CoA [cytosol] -> 25(R)THCA-CoA [peroxisome]. MAR01629 (EC 1.14.13.95), encoded by CYP8B1. PMID 12543708. Closed in the default model.
- 25(R)THCA-CoA [cytosol] <-> 25(R)THCA-CoA [mitochondria]. MAR01630 (EC 1.14.13.95), encoded by CYP8B1. PMID 12543708.
- 25(R)THCA-CoA [cytosol] -> 25(R)THCA-CoA [endoplasmic reticulum]. MAR01631 (EC 1.14.13.95), encoded by CYP8B1. PMID 12543708. Closed in the default model.
- 25(R)THCA-CoA [endoplasmic reticulum] + ATP [endoplasmic reticulum] + H2O [endoplasmic reticulum] -> 25(R)THCA-CoA [peroxisome] + ADP [endoplasmic reticulum] + H+ [endoplasmic reticulum] + Pi [endoplasmic reticulum]. Postulated Transport Reaction, no gene assigned. PMID 12543708, 17034878. Closed in the default model.
- cholate [peroxisome] -> cholate [cytosol]. MAR01665 (EC 6.2.1.7), encoded by SLC27A5 or SLC27A2. PMID 12543708.
- cholate [cytosol] <-> cholate [endoplasmic reticulum]. MAR01850, no gene assigned. PMID 15975683.
- ATP [cytosol] + cholate [cytosol] + H2O [cytosol] -> ADP [cytosol] + cholate [extracellular] + H+ [cytosol] + Pi [cytosol]. MAR08658, encoded by ABCB11 or ABCC3. Closed in the default model.
- cholate [extracellular] + HCO3- [cytosol] -> cholate [cytosol] + HCO3- [extracellular]. MAR08659, encoded by SLCO1A2 or SLCO1B3 or SLCO1B1. Closed in the default model.
- GSH [cytosol] + HCO3- [cytosol] + lithocholate [extracellular] <-> GSH [extracellular] + HCO3- [extracellular] + lithocholate [cytosol]. MAR06060, encoded by SLCO1A2 and SLCO1B3. PMID 11076394, 11076396, 14579113.
- GSH [cytosol] + HCO3- [cytosol] + tauroursodeoxycholate [extracellular] <-> GSH [extracellular] + HCO3- [extracellular] + tauroursodeoxycholate [cytosol]. MAR06064, encoded by SLCO1A2 and SLCO1B3. PMID 11076394, 11076396, 14579113.
- 20-hydroxy-arachidonate [cytosol] + GSH [extracellular] + HCO3- [extracellular] -> 20-hydroxy-arachidonate [extracellular] + GSH [cytosol] + HCO3- [cytosol]. MAR06220, encoded by SLCO2A1. PMID 11076394, 11076396, 14579113. Closed in the default model.
- ATP [cytosol] + GSH [cytosol] + H2O [cytosol] -> ADP [cytosol] + GSH [mitochondria] + H+ [cytosol] + Pi [cytosol]. MAR08771, no gene assigned. Closed in the default model.
- AKG [cytosol] + GSH [mitochondria] <-> AKG [mitochondria] + GSH [cytosol]. MAR06391, encoded by SLC25A11. PMID 15845418.
- 2-oxoadipate [cytosol] + AKG [mitochondria] <-> 2-oxoadipate [mitochondria] + AKG [cytosol]. MAR04237, encoded by SLC25A21. PMID 14598172.
- AKG [cytosol] + pyruvate [extracellular] -> AKG [extracellular] + pyruvate [cytosol]. MAR06014, encoded by SLC16A8 or SLC16A6 or SLC16A7 or SLC16A3 or SLC16A1 or SLC16A4 or SLC16A5. PMID 12739169. Closed in the default model.
- AKG [extracellular] + Na+ [extracellular] -> AKG [cytosol] + Na+ [cytosol]. MAR04933, encoded by SLC25A19. PMID 11287335, 11327718.
- acetate [extracellular] + AKG [cytosol] -> acetate [cytosol] + AKG [extracellular]. MAR06022, encoded by SLC16A8 or SLC16A6 or SLC16A7 or SLC16A3 or SLC16A1 or SLC16A4 or SLC16A5. PMID 12739169. Closed in the default model.
- acetate [cytosol] + acetoacetate [extracellular] -> acetate [extracellular] + acetoacetate [cytosol]. MAR06001, encoded by SLC16A8 or SLC16A6 or SLC16A7 or SLC16A3 or SLC16A1 or SLC16A4 or SLC16A5. PMID 12739169. Closed in the default model.
- acetate [extracellular] + Na+ [extracellular] -> acetate [cytosol] + Na+ [cytosol]. MAR04934, no gene assigned. PMID 12107270, 12739169, 12829793, 17245649, 18375207, 8476015, 8557697, 9786900. Closed in the default model.
- 2-hydroxybutyrate [cytosol] + acetate [extracellular] <-> 2-hydroxybutyrate [extracellular] + acetate [cytosol]. MAR06008, encoded by SLC16A8 or SLC16A6 or SLC16A7 or SLC16A3 or SLC16A1 or SLC16A4 or SLC16A5. PMID 12739169.
- 2-hydroxybutyrate [cytosol] + butyrate [extracellular] <-> 2-hydroxybutyrate [extracellular] + butyrate [cytosol]. MAR06012, encoded by SLC16A8 or SLC16A6 or SLC16A7 or SLC16A3 or SLC16A1 or SLC16A4 or SLC16A5. PMID 12739169.
- (R)-3-hydroxybutanoate [cytosol] + 2-hydroxybutyrate [extracellular] -> (R)-3-hydroxybutanoate [extracellular] + 2-hydroxybutyrate [cytosol]. MAR06054, encoded by SLC16A8 or SLC16A6 or SLC16A7 or SLC16A3 or SLC16A1 or SLC16A4 or SLC16A5. PMID 12739169. Closed in the default model.
- (R)-3-hydroxybutanoate [extracellular] + H+ [extracellular] -> (R)-3-hydroxybutanoate [cytosol] + H+ [cytosol]. MAR05018, encoded by SLC16A8 or SLC16A6 or SLC16A7 or SLC16A3 or SLC16A1 or SLC16A4 or SLC16A5. PMID 12739169, 18305372. Closed in the default model.
- (R)-3-hydroxybutanoate [cytosol] + pyruvate [extracellular] -> (R)-3-hydroxybutanoate [extracellular] + pyruvate [cytosol]. MAR06021, encoded by SLC16A8 or SLC16A6 or SLC16A7 or SLC16A3 or SLC16A1 or SLC16A4 or SLC16A5. PMID 12739169. Closed in the default model.
- (R)-3-hydroxybutanoate [cytosol] + formate [extracellular] <-> (R)-3-hydroxybutanoate [extracellular] + formate [cytosol]. MAR06041, encoded by SLC16A8 or SLC16A6 or SLC16A7 or SLC16A3 or SLC16A1 or SLC16A4 or SLC16A5. PMID 12739169.
- acetoacetate [cytosol] + formate [extracellular] <-> acetoacetate [extracellular] + formate [cytosol]. MAR06002, encoded by SLC16A8 or SLC16A6 or SLC16A7 or SLC16A3 or SLC16A1 or SLC16A4 or SLC16A5. PMID 12739169.
- acetoacetate [extracellular] + H+ [extracellular] -> acetoacetate [cytosol] + H+ [cytosol]. MAR04976, encoded by SLC16A8 or SLC16A6 or SLC16A7 or SLC16A3 or SLC16A1 or SLC16A4 or SLC16A5. PMID 12107270, 12739169, 12829793, 17173541, 17245649, 18305372, 18375207, 8476015, 8557697, 9786900. Closed in the default model.
- acetoacetate [cytosol] + pyruvate [extracellular] -> acetoacetate [extracellular] + pyruvate [cytosol]. MAR06000, encoded by SLC16A8 or SLC16A6 or SLC16A7 or SLC16A3 or SLC16A1 or SLC16A4 or SLC16A5. PMID 12739169. Closed in the default model.
- acetoacetate [extracellular] + L-lactate [cytosol] -> acetoacetate [cytosol] + L-lactate [extracellular]. MAR06004, encoded by SLC16A8 or SLC16A6 or SLC16A7 or SLC16A3 or SLC16A1 or SLC16A4 or SLC16A5. PMID 12739169. Closed in the default model.
- acetoacetate [cytosol] + propanoate [extracellular] -> acetoacetate [extracellular] + propanoate [cytosol]. MAR06003, encoded by SLC16A8 or SLC16A6 or SLC16A7 or SLC16A3 or SLC16A1 or SLC16A4 or SLC16A5. PMID 12739169. Closed in the default model.
- 2-hydroxybutyrate [cytosol] + acetoacetate [extracellular] -> 2-hydroxybutyrate [extracellular] + acetoacetate [cytosol]. MAR06006, encoded by SLC16A8 or SLC16A6 or SLC16A7 or SLC16A3 or SLC16A1 or SLC16A4 or SLC16A5. PMID 12739169. Closed in the default model.
- 2-hydroxybutyrate [extracellular] + H+ [extracellular] -> 2-hydroxybutyrate [cytosol] + H+ [cytosol]. MAR08075, encoded by SLC16A7 or SLC16A3 or SLC16A1. Closed in the default model.
- 2-hydroxybutyrate [cytosol] + pyruvate [extracellular] -> 2-hydroxybutyrate [extracellular] + pyruvate [cytosol]. MAR06007, encoded by SLC16A8 or SLC16A6 or SLC16A7 or SLC16A3 or SLC16A1 or SLC16A4 or SLC16A5. PMID 12739169. Closed in the default model.
- pyruvate [cytosol] + retinoate [extracellular] -> pyruvate [extracellular] + retinoate [cytosol]. MAR06020, encoded by SLC16A8 or SLC16A6 or SLC16A7 or SLC16A3 or SLC16A1 or SLC16A4 or SLC16A5. PMID 12739169. Closed in the default model.
- H+ [extracellular] + pyruvate [extracellular] -> H+ [cytosol] + pyruvate [cytosol]. MAR04928, encoded by SLC16A8 or SLC16A6 or SLC16A7 or SLC16A3 or SLC16A1 or SLC16A4 or SLC16A5. PMID 12739169, 18305372. Closed in the default model.
- H+ [cytosol] + pyruvate [cytosol] -> H+ [mitochondria] + pyruvate [mitochondria]. MAR04926, encoded by MPC1 or MPC2 or MPC1L. PMID 12739169, 18305372.
- acetoacetate [cytosol] + pyruvate [mitochondria] <-> acetoacetate [mitochondria] + pyruvate [cytosol]. MAR05426, no gene assigned.
- H+ [cytosol] + pyruvate [cytosol] <-> H+ [peroxisome] + pyruvate [peroxisome]. MAR04930, encoded by SLC16A8 or SLC16A6 or SLC16A7 or SLC16A3 or SLC16A1 or SLC16A4 or SLC16A5. PMID 12739169, 18305372.
- Na+ [extracellular] + pyruvate [extracellular] <-> Na+ [cytosol] + pyruvate [cytosol]. Pyruvate Transport by Smct1, encoded by SLC5A8.
- acetate [cytosol] + pyruvate [extracellular] -> acetate [extracellular] + pyruvate [cytosol]. MAR06015, encoded by SLC16A8 or SLC16A6 or SLC16A7 or SLC16A3 or SLC16A1 or SLC16A4 or SLC16A5. PMID 12739169. Closed in the default model.
- acetate [extracellular] + H+ [extracellular] -> acetate [cytosol] + H+ [cytosol]. MAR04935, encoded by SLC16A8 or SLC16A6 or SLC16A7 or SLC16A3 or SLC16A1 or SLC16A4 or SLC16A5. PMID 12107270, 12739169, 12829793, 17173541, 17245649, 18305372, 18375207, 8476015, 8557697, 9651205, 9786900. Closed in the default model.
- acetate [cytosol] + formate [extracellular] -> acetate [extracellular] + formate [cytosol]. MAR06031, encoded by SLC16A8 or SLC16A6 or SLC16A7 or SLC16A3 or SLC16A1 or SLC16A4 or SLC16A5. PMID 12739169. Closed in the default model.
- acetate [extracellular] + L-lactate [cytosol] -> acetate [cytosol] + L-lactate [extracellular]. MAR06033, encoded by SLC16A8 or SLC16A6 or SLC16A7 or SLC16A3 or SLC16A1 or SLC16A4 or SLC16A5. PMID 12739169. Closed in the default model.
- acetate [cytosol] + propanoate [extracellular] -> acetate [extracellular] + propanoate [cytosol]. MAR06032, encoded by SLC16A8 or SLC16A6 or SLC16A7 or SLC16A3 or SLC16A1 or SLC16A4 or SLC16A5. PMID 12739169. Closed in the default model.
- acetate [cytosol] + retinoate [extracellular] <-> acetate [extracellular] + retinoate [cytosol]. MAR06035, encoded by SLC16A8 or SLC16A6 or SLC16A7 or SLC16A3 or SLC16A1 or SLC16A4 or SLC16A5. PMID 12739169.
- (R)-3-hydroxybutanoate [cytosol] + acetate [extracellular] -> (R)-3-hydroxybutanoate [extracellular] + acetate [cytosol]. MAR06036, encoded by SLC16A8 or SLC16A6 or SLC16A7 or SLC16A3 or SLC16A1 or SLC16A4 or SLC16A5. PMID 12739169. Closed in the default model.
- acetate [cytosol] + butyrate [extracellular] -> acetate [extracellular] + butyrate [cytosol]. MAR06034, encoded by SLC16A8 or SLC16A6 or SLC16A7 or SLC16A3 or SLC16A1 or SLC16A4 or SLC16A5. PMID 12739169. Closed in the default model.
- butyrate [cytosol] + pyruvate [extracellular] -> butyrate [extracellular] + pyruvate [cytosol]. MAR06019, encoded by SLC16A8 or SLC16A6 or SLC16A7 or SLC16A3 or SLC16A1 or SLC16A4 or SLC16A5. PMID 12739169. Closed in the default model.
- butyrate [extracellular] -> butyrate [cytosol]. MAR00155, encoded by SLC27A6 or FABP3 or SLC27A1 or CD36 or SLC27A3 or FABP2 or FABP1 or FABP7 or FABP5 or SLC27A4 or FABP6 or FABP4 or FABP12 or FABP9. Closed in the default model.
- butyrate [cytosol] + formate [extracellular] -> butyrate [extracellular] + formate [cytosol]. MAR06039, encoded by SLC16A8 or SLC16A6 or SLC16A7 or SLC16A3 or SLC16A1 or SLC16A4 or SLC16A5. PMID 12739169. Closed in the default model.
- AKG [cytosol] + butyrate [extracellular] -> AKG [extracellular] + butyrate [cytosol]. MAR06027, encoded by SLC16A8 or SLC16A6 or SLC16A7 or SLC16A3 or SLC16A1 or SLC16A4 or SLC16A5. PMID 12739169. Closed in the default model.
- AKG [extracellular] + 3 Na+ [extracellular] -> AKG [cytosol] + 3 Na+ [cytosol]. MAR05992, encoded by SLC13A3. PMID 12739168, 12915942. Closed in the default model.
- AKG [cytosol] + formate [extracellular] -> AKG [extracellular] + formate [cytosol]. MAR06023, encoded by SLC16A8 or SLC16A6 or SLC16A7 or SLC16A3 or SLC16A1 or SLC16A4 or SLC16A5. PMID 12739169. Closed in the default model.
- (R)-3-hydroxybutanoate [cytosol] + AKG [extracellular] -> (R)-3-hydroxybutanoate [extracellular] + AKG [cytosol]. MAR06029, encoded by SLC16A8 or SLC16A6 or SLC16A7 or SLC16A3 or SLC16A1 or SLC16A4 or SLC16A5. PMID 12739169. Closed in the default model.
- AKG [cytosol] + propanoate [extracellular] -> AKG [extracellular] + propanoate [cytosol]. MAR06024, encoded by SLC16A8 or SLC16A6 or SLC16A7 or SLC16A3 or SLC16A1 or SLC16A4 or SLC16A5. PMID 12739169. Closed in the default model.
- 2-hydroxybutyrate [cytosol] + AKG [extracellular] -> 2-hydroxybutyrate [extracellular] + AKG [cytosol]. MAR06030, encoded by SLC16A8 or SLC16A6 or SLC16A7 or SLC16A3 or SLC16A1 or SLC16A4 or SLC16A5. PMID 12739169. Closed in the default model.
- acetoacetate [extracellular] + AKG [cytosol] -> acetoacetate [cytosol] + AKG [extracellular]. MAR06025, encoded by SLC16A8 or SLC16A6 or SLC16A7 or SLC16A3 or SLC16A1 or SLC16A4 or SLC16A5. PMID 12739169. Closed in the default model.
- acetoacetate [cytosol] + retinoate [extracellular] -> acetoacetate [extracellular] + retinoate [cytosol]. MAR06005, encoded by SLC16A8 or SLC16A6 or SLC16A7 or SLC16A3 or SLC16A1 or SLC16A4 or SLC16A5. PMID 12739169. Closed in the default model.
- (R)-3-hydroxybutanoate [cytosol] + acetoacetate [extracellular] -> (R)-3-hydroxybutanoate [extracellular] + acetoacetate [cytosol]. MAR06047, encoded by SLC16A8 or SLC16A6 or SLC16A7 or SLC16A3 or SLC16A1 or SLC16A4 or SLC16A5. PMID 12739169. Closed in the default model.
- acetoacetate [cytosol] + butyrate [extracellular] -> acetoacetate [extracellular] + butyrate [cytosol]. MAR06046, encoded by SLC16A8 or SLC16A6 or SLC16A7 or SLC16A3 or SLC16A1 or SLC16A4 or SLC16A5. PMID 12739169. Closed in the default model.
- butyrate [cytosol] + propanoate [extracellular] -> butyrate [extracellular] + propanoate [cytosol]. MAR06043, encoded by SLC16A8 or SLC16A6 or SLC16A7 or SLC16A3 or SLC16A1 or SLC16A4 or SLC16A5. PMID 12739169. Closed in the default model.
- butyrate [extracellular] + L-lactate [cytosol] -> butyrate [cytosol] + L-lactate [extracellular]. MAR06048, encoded by SLC16A8 or SLC16A6 or SLC16A7 or SLC16A3 or SLC16A1 or SLC16A4 or SLC16A5. PMID 12739169. Closed in the default model.
- butyrate [cytosol] + retinoate [extracellular] -> butyrate [extracellular] + retinoate [cytosol]. MAR06051, encoded by SLC16A8 or SLC16A6 or SLC16A7 or SLC16A3 or SLC16A1 or SLC16A4 or SLC16A5. PMID 12739169. Closed in the default model.
- (R)-3-hydroxybutanoate [cytosol] + butyrate [extracellular] -> (R)-3-hydroxybutanoate [extracellular] + butyrate [cytosol]. MAR06052, encoded by SLC16A8 or SLC16A6 or SLC16A7 or SLC16A3 or SLC16A1 or SLC16A4 or SLC16A5. PMID 12739169. Closed in the default model.
- butyrate [cytosol] + H+ [cytosol] -> H+ [mitochondria] + butyrate [mitochondria]. Butyrate Mitochondrial Transport via Proton Symport, Reversible, encoded by SLC16A1. Closed in the default model.
- butyrate [extracellular] + Na+ [extracellular] -> butyrate [cytosol] + Na+ [cytosol]. Butyrate Transport by Smct1, encoded by SLC5A8. Closed in the default model.
- butyrate [extracellular] + H+ [extracellular] -> butyrate [cytosol] + H+ [cytosol]. Butyrate Transport via Proton Symport, Reversible, encoded by SLC16A1. PMID 10510291, 11827462, 12739169, 7835905, 8476015, 9508842, 9649795, 9824713. Closed in the default model.
- retinoate [cytosol] -> retinoate [extracellular]. MAR08721, no gene assigned. Closed in the default model.
- 2-hydroxybutyrate [cytosol] + retinoate [extracellular] -> 2-hydroxybutyrate [extracellular] + retinoate [cytosol]. MAR06013, encoded by SLC16A8 or SLC16A6 or SLC16A7 or SLC16A3 or SLC16A1 or SLC16A4 or SLC16A5. PMID 12739169. Closed in the default model.
- retinoate [cytosol] -> retinoate [endoplasmic reticulum]. MAR08722, no gene assigned.
- AKG [cytosol] + retinoate [extracellular] -> AKG [extracellular] + retinoate [cytosol]. MAR06028, encoded by SLC16A8 or SLC16A6 or SLC16A7 or SLC16A3 or SLC16A1 or SLC16A4 or SLC16A5. PMID 12739169. Closed in the default model.
- 2-oxoadipate [cytosol] + AKG [extracellular] -> AKG [cytosol] + 2-oxoadipate [extracellular]. Transport of 2-Oxoadipate by Alpha-Ketoglutarate Antiport (EC 3.1.1.4), no gene assigned. Closed in the default model.
- AKG [cytosol] + L-lactate [extracellular] -> AKG [extracellular] + L-lactate [cytosol]. MAR06026, encoded by SLC16A8 or SLC16A6 or SLC16A7 or SLC16A3 or SLC16A1 or SLC16A4 or SLC16A5. PMID 12739169. Closed in the default model.
- AKG [extracellular] + homovanillate [cytosol] <-> AKG [cytosol] + homovanillate [extracellular]. Transport of Homovanillate by Oat3, encoded by SLC22A8. PMID 11967025, 12679720, 21865262.
- AKG [cytosol] + dehydroepiandrosterone sulfate [extracellular] -> AKG [extracellular] + dehydroepiandrosterone sulfate [cytosol]. MAR09623, encoded by SLC22A7 or SLC22A11.
- AKG [extracellular] + 3-Hydroxy-Glutarate [cytosol] -> AKG [cytosol] + 3-Hydroxy-Glutarate [extracellular]. Transport of 3-Hydroxy-Glutarate, Extracellular, Antiport, encoded by SLC22A8. Closed in the default model.
- AKG [cytosol] + estrone 3-sulfate [extracellular] -> AKG [extracellular] + estrone 3-sulfate [cytosol]. MAR09624, encoded by SLC22A7 or SLC22A11.
- AKG [extracellular] + 2-Hydroxy-Glutarate [cytosol] -> AKG [cytosol] + 2-Hydroxy-Glutarate [extracellular]. Transport of 2-Hydroxy-Glutarate, Extracellular, Antiport, encoded by SLC22A8. Closed in the default model.
- AKG [cytosol] + L-2-aminoadipate [mitochondria] -> AKG [mitochondria] + L-2-aminoadipate [cytosol]. MAR08022, encoded by SLC25A21. Closed in the default model.
- AKG [cytosol] + malate [mitochondria] <-> AKG [mitochondria] + malate [cytosol]. MAR04852, encoded by SLC25A11. PMID 14598172, 17173541, 18406340, 10585886, 4424886, 4441366, 5099217, 8329439.
- AKG [mitochondria] + citrate [cytosol] + H+ [cytosol] -> AKG [cytosol] + citrate [mitochondria] + H+ [mitochondria]. MAR06286, encoded by SLC25A1. PMID 14598172.
- AKG [cytosol] + succinate [mitochondria] -> AKG [mitochondria] + succinate [cytosol]. MAR04851, encoded by SLC25A10. PMID 14598172, 17173541, 18406340, 10585886, 4424886, 4441366, 5099217, 8329439. Closed in the default model.
- AKG [mitochondria] + H+ [cytosol] + isocitrate [cytosol] -> AKG [cytosol] + H+ [mitochondria] + isocitrate [mitochondria]. MAR06289, encoded by SLC25A1. PMID 14598172.
- AKG [cytosol] + Pi [mitochondria] -> AKG [mitochondria] + Pi [cytosol]. MAR06330, encoded by SLC25A10. PMID 14598172, 10585886, 4424886, 4441366, 5099217, 8329439. Closed in the default model.
- AKG [mitochondria] + cis-aconitate [cytosol] + H+ [cytosol] -> AKG [cytosol] + cis-aconitate [mitochondria] + H+ [mitochondria]. MAR06293, encoded by SLC25A1. PMID 14598172.
- AKG [cytosol] + isocitrate [peroxisome] -> AKG [peroxisome] + isocitrate [cytosol]. MAR00713, encoded by HIF1A. PMID 16919238, 14598172, 18406340, 8132483, 16919238, 17173541.
- citrate [cytosol] + isocitrate [mitochondria] <-> citrate [mitochondria] + isocitrate [cytosol]. MAR04972, encoded by SLC25A1. PMID 14598172.
- citrate [mitochondria] + H+ [mitochondria] + malate [cytosol] -> citrate [cytosol] + H+ [cytosol] + malate [mitochondria]. MAR04964, encoded by SLC25A1. PMID 14598172, 18406340, 8132483, 16919238, 17173541.
- citrate [mitochondria] + PEP [cytosol] <-> citrate [cytosol] + PEP [mitochondria]. MAR04971, encoded by SLC25A1. PMID 14598172.
- cis-aconitate [cytosol] + citrate [mitochondria] <-> cis-aconitate [mitochondria] + citrate [cytosol]. MAR06276, encoded by SLC25A1. PMID 14598172.
- cis-aconitate [cytosol] + isocitrate [mitochondria] <-> cis-aconitate [mitochondria] + isocitrate [cytosol]. MAR06277, encoded by SLC25A1. PMID 14598172.
- cis-aconitate [mitochondria] + PEP [cytosol] <-> cis-aconitate [cytosol] + PEP [mitochondria]. MAR06298, encoded by SLC25A1. PMID 14598172.
- cis-aconitate [cytosol] + H+ [cytosol] + succinate [mitochondria] -> cis-aconitate [mitochondria] + H+ [mitochondria] + succinate [cytosol]. MAR06294, encoded by SLC25A1. PMID 14598172.
- AKG [cytosol] + cis-aconitate [mitochondria] <-> AKG [mitochondria] + cis-aconitate [cytosol]. Mitochondrial Carrier (Mc) Tcdb:2.A.29.7.2, encoded by SLC25A1. PMID 14598172, 16919238, 17173541, 18406340, 8132483.
- AKG [cytosol] + isocitrate [mitochondria] <-> AKG [mitochondria] + isocitrate [cytosol]. Mitochondrial Carrier (Mc) Tcdb:2.A.29.7.2, encoded by SLC25A1. PMID 14598172, 16919238, 17173541, 18406340, 8132483.
- AKG [cytosol] + citrate [mitochondria] <-> AKG [mitochondria] + citrate [cytosol]. Mitochondrial Carrier (Mc) Tcdb:2.A.29.7.2, encoded by SLC25A1. PMID 14598172, 16919238, 17173541, 18406340, 8132483.
- citrate [cytosol] + H+ [cytosol] + succinate [mitochondria] -> citrate [mitochondria] + H+ [mitochondria] + succinate [cytosol]. MAR06287, encoded by SLC25A1. PMID 14598172.
- citrate [mitochondria] -> citrate [cytosol]. MAR04957, no gene assigned. Closed in the default model.
- citrate [cytosol] + H+ [cytosol] + oxalate [mitochondria] -> citrate [mitochondria] + H+ [mitochondria] + oxalate [cytosol]. MAR06288, encoded by SLC25A1. PMID 14598172.
- citrate [cytosol] + malate [mitochondria] <-> citrate [mitochondria] + malate [cytosol]. Citrate Transport, Mitochondrial (EC 4.2.1.56), encoded by SLC25A1. PMID 14598172.
- citrate [cytosol] + succinate [mitochondria] <-> citrate [mitochondria] + succinate [cytosol]. Mitochondrial Carrier (Mc) Tcdb:2.A.29.7.2, encoded by SLC25A1. PMID 14598172, 16919238, 17173541, 18406340, 8132483.
- citrate [mitochondria] + oxalate [cytosol] <-> citrate [cytosol] + oxalate [mitochondria]. Mitochondrial Carrier (Mc) Tcdb:2.A.29.7.2, encoded by SLC25A1. PMID 14598172, 16919238, 17173541, 18406340, 8132483.
- H+ [cytosol] + isocitrate [cytosol] + oxalate [mitochondria] -> H+ [mitochondria] + isocitrate [mitochondria] + oxalate [cytosol]. MAR06292, encoded by SLC25A1. PMID 14598172.
- isocitrate [mitochondria] + PEP [cytosol] <-> isocitrate [cytosol] + PEP [mitochondria]. MAR06297, encoded by SLC25A1. PMID 14598172.
- H+ [cytosol] + isocitrate [cytosol] + succinate [mitochondria] -> H+ [mitochondria] + isocitrate [mitochondria] + succinate [cytosol]. MAR06290, encoded by SLC25A1. PMID 14598172.
- isocitrate [mitochondria] + malate [cytosol] <-> isocitrate [cytosol] + malate [mitochondria]. Mitochondrial Carrier (Mc) Tcdb:2.A.29.7.2, encoded by SLC25A1. PMID 14598172, 16919238, 17173541, 18406340, 8132483.
- H+ [cytosol] + isocitrate [cytosol] + malate [mitochondria] -> H+ [mitochondria] + isocitrate [mitochondria] + malate [cytosol]. MAR06291, encoded by SLC25A1. PMID 14598172.
- isocitrate [mitochondria] + succinate [cytosol] <-> isocitrate [cytosol] + succinate [mitochondria]. Mitochondrial Carrier (Mc) Tcdb:2.A.29.7.2, encoded by SLC25A1. PMID 14598172, 16919238, 17173541, 18406340, 8132483.
- isocitrate [cytosol] <-> isocitrate [peroxisome]. MAR06986, no gene assigned.
- isocitrate [mitochondria] + oxalate [cytosol] <-> isocitrate [cytosol] + oxalate [mitochondria]. Mitochondrial Carrier (Mc) Tcdb:2.A.29.7.2, encoded by SLC25A1. PMID 14598172, 16919238, 17173541, 18406340, 8132483.
- isocitrate [extracellular] <-> isocitrate [cytosol]. Transport of Isocitrate, no gene assigned.
- cis-aconitate [cytosol] + H+ [cytosol] + oxalate [mitochondria] -> cis-aconitate [mitochondria] + H+ [mitochondria] + oxalate [cytosol]. MAR06296, encoded by SLC25A1. PMID 14598172.
- cis-aconitate [mitochondria] + succinate [cytosol] <-> cis-aconitate [cytosol] + succinate [mitochondria]. Mitochondrial Carrier (Mc) Tcdb:2.A.29.7.2, encoded by SLC25A1. PMID 14598172, 16919238, 17173541, 18406340, 8132483.
- cis-aconitate [cytosol] + H+ [cytosol] + malate [mitochondria] -> cis-aconitate [mitochondria] + H+ [mitochondria] + malate [cytosol]. MAR06295, encoded by SLC25A1. PMID 14598172.
- cis-aconitate [mitochondria] + malate [cytosol] <-> cis-aconitate [cytosol] + malate [mitochondria]. Mitochondrial Carrier (Mc) Tcdb:2.A.29.7.2, encoded by SLC25A1. PMID 14598172, 16919238, 17173541, 18406340, 8132483.
- cis-aconitate [mitochondria] + oxalate [cytosol] <-> cis-aconitate [cytosol] + oxalate [mitochondria]. Mitochondrial Carrier (Mc) Tcdb:2.A.29.7.2, encoded by SLC25A1. PMID 14598172, 16919238, 17173541, 18406340, 8132483.
- cis-aconitate [cytosol] + 3 Na+ [cytosol] -> 3 Na+ [extracellular] + cis-aconitate [extracellular]. Transport of Cis-Aconitate, Extracellular, no gene assigned. Closed in the default model.
- malate [mitochondria] + OAA [cytosol] -> malate [cytosol] + OAA [mitochondria]. MAR03949, no gene assigned. Closed in the default model.
- fumarate [cytosol] + malate [mitochondria] <-> fumarate [mitochondria] + malate [cytosol]. MAR04855, encoded by SLC25A11. PMID 14598172, 17173541, 18406340, 10585886, 4424886, 4441366, 5099217, 8329439.
- fumarate [cytosol] + thiosulfate [mitochondria] <-> fumarate [mitochondria] + thiosulfate [cytosol]. MAR06521, encoded by SLC25A10.
- methylmalonate [cytosol] + thiosulfate [extracellular] <-> thiosulfate [cytosol] + methylmalonate [extracellular]. Transport of Methylmalonate, Antiport with Thio-Sulphate, no gene assigned. PMID 18213522.
- methylmalonate [cytosol] + sulfite [extracellular] <-> sulfite [cytosol] + methylmalonate [extracellular]. Transport of Methylmalonate, Antiport with Sulphite, no gene assigned. PMID 18213522.
- Na+ [cytosol] + sulfite [cytosol] -> Na+ [extracellular] + sulfite [extracellular]. MAR03951, no gene assigned. Closed in the default model.
- 2 ferricytochrome C [mitochondria] + H2O [cytosol] + sulfite [cytosol] -> 2 ferrocytochrome C [mitochondria] + 2 H+ [cytosol] + sulfate [cytosol]. MAR04184 (EC 1.8.2.1), encoded by SUOX. PMID 17459792.
- 2 ATP [cytosol] + 2 H2O [cytosol] + sulfate [cytosol] -> 2 ADP [cytosol] + 2 H+ [cytosol] + 2 Pi [cytosol] + sulfate [extracellular]. MAR01913, no gene assigned. PMID 15297262. Closed in the default model.
- HCO3- [cytosol] + sulfate [extracellular] -> HCO3- [extracellular] + sulfate [cytosol]. MAR01914, encoded by SLC26A3 or SLC26A8 or SLC26A1 or SLC26A7 or SLC26A2 or SLC26A9 or SLC26A11. PMID 12759755. Closed in the default model.
- glutathionyl-leukotriene C4 [cytosol] + HCO3- [cytosol] + taurolithocholate [extracellular] <-> glutathionyl-leukotriene C4 [extracellular] + HCO3- [extracellular] + taurolithocholate [cytosol]. MAR06071, encoded by SLCO1A2 and SLCO1B3. PMID 11076394, 11076396, 14579113.
- glutathionyl-leukotriene C4 [cytosol] + HCO3- [cytosol] + ursodeoxycholate [extracellular] <-> glutathionyl-leukotriene C4 [extracellular] + HCO3- [extracellular] + ursodeoxycholate [cytosol]. MAR06077, encoded by SLCO1A2 and SLCO1B3. PMID 11076394, 11076396, 14579113.
- glutathionyl-leukotriene C4 [cytosol] + glycoursodeoxycholate [extracellular] + HCO3- [cytosol] <-> glutathionyl-leukotriene C4 [extracellular] + glycoursodeoxycholate [cytosol] + HCO3- [extracellular]. MAR06083, encoded by SLCO1A2 and SLCO1B3. PMID 11076394, 11076396, 14579113.
- bilirubin [extracellular] + glutathionyl-leukotriene C4 [cytosol] + HCO3- [cytosol] <-> bilirubin [cytosol] + glutathionyl-leukotriene C4 [extracellular] + HCO3- [extracellular]. MAR06108, encoded by SLCO1A2 and SLCO1B3. PMID 14579113, 11076396.
- bilirubin [extracellular] + HCO3- [cytosol] + S-glutathionyl-2-4-dinitrobenzene [cytosol] <-> bilirubin [cytosol] + HCO3- [extracellular] + S-glutathionyl-2-4-dinitrobenzene [extracellular]. MAR06109, encoded by SLCO1A2 and SLCO1B3. PMID 14579113, 11076396.
- bilirubin [cytosol] <-> bilirubin [endoplasmic reticulum]. MAR04765, no gene assigned. PMID 12883891, 12856180, 11023036, 1554704, 18021224, 4553030, 793184, 8725559, 8781017, 12739169.
- bilirubin [cytosol] + Na+ [cytosol] -> bilirubin [endoplasmic reticulum] + Na+ [endoplasmic reticulum]. MAR05004, encoded by CP. PMID 11023036, 1554704, 18021224, 4553030, 8725559. Closed in the default model.
- HCO3- [cytosol] + S-glutathionyl-2-4-dinitrobenzene [cytosol] + sulfoglycolithocholate [extracellular] <-> HCO3- [extracellular] + S-glutathionyl-2-4-dinitrobenzene [extracellular] + sulfoglycolithocholate [cytosol]. MAR06087, encoded by SLCO1A2 and SLCO1B3. PMID 11076394, 11076396, 14579113.
- glutathionyl-leukotriene C4 [cytosol] + HCO3- [cytosol] + thyroxine [extracellular] <-> glutathionyl-leukotriene C4 [extracellular] + HCO3- [extracellular] + thyroxine [cytosol]. MAR06111, encoded by SLCO1A2 and SLCO1B3. PMID 14579113, 11076396.
- glutathionyl-leukotriene C4 [cytosol] + HCO3- [cytosol] + triiodothyronine [extracellular] <-> glutathionyl-leukotriene C4 [extracellular] + HCO3- [extracellular] + triiodothyronine [cytosol]. MAR06114, encoded by SLCO1A2 and SLCO1B3. PMID 14579113, 11076396.
- glutathionyl-leukotriene C4 [cytosol] + HCO3- [cytosol] + LTD4 [extracellular] <-> glutathionyl-leukotriene C4 [extracellular] + HCO3- [extracellular] + LTD4 [cytosol]. MAR06139, encoded by SLCO1B1. PMID 14579113, 11076396.
- 20-hydroxy-arachidonate [cytosol] + glutathionyl-leukotriene C4 [extracellular] + HCO3- [extracellular] -> 20-hydroxy-arachidonate [extracellular] + glutathionyl-leukotriene C4 [cytosol] + HCO3- [cytosol]. MAR06142, encoded by SLCO1B1. PMID 14579113, 11076396. Closed in the default model.
- glutathionyl-leukotriene C4 [cytosol] + HCO3- [cytosol] + noradrenaline [extracellular] -> glutathionyl-leukotriene C4 [extracellular] + HCO3- [extracellular] + noradrenaline [cytosol]. MAR01898, encoded by SLC7A9 or SLCO1A2 or SLCO1B3. PMID 14579113. Closed in the default model.
- glutathionyl-leukotriene C4 [cytosol] + HCO3- [cytosol] + leukotriene F4 [extracellular] <-> glutathionyl-leukotriene C4 [extracellular] + HCO3- [extracellular] + leukotriene F4 [cytosol]. MAR06157, encoded by SLCO1B1. PMID 14579113, 11076396.
- glutathionyl-leukotriene C4 [cytosol] + HCO3- [cytosol] + prostaglandin B2 [extracellular] <-> glutathionyl-leukotriene C4 [extracellular] + HCO3- [extracellular] + prostaglandin B2 [cytosol]. MAR06172, encoded by SLCO1B1. PMID 14579113, 11076396.
- glutathionyl-leukotriene C4 [cytosol] + HCO3- [cytosol] + prostaglandin F1alpha [extracellular] <-> glutathionyl-leukotriene C4 [extracellular] + HCO3- [extracellular] + prostaglandin F1alpha [cytosol]. MAR06196, encoded by SLCO1B1. PMID 14579113, 11076396.
- HCO3- [cytosol] + prostaglandin E2 [extracellular] + S-glutathionyl-2-4-dinitrobenzene [cytosol] <-> HCO3- [extracellular] + prostaglandin E2 [cytosol] + S-glutathionyl-2-4-dinitrobenzene [extracellular]. MAR06121, encoded by SLCO1A2 and SLCO1B3. PMID 14579113, 11076396.
- arachidonate [extracellular] + HCO3- [cytosol] + S-glutathionyl-2-4-dinitrobenzene [cytosol] <-> arachidonate [cytosol] + HCO3- [extracellular] + S-glutathionyl-2-4-dinitrobenzene [extracellular]. MAR06124, encoded by SLCO1B1. PMID 14579113, 11076396.
- arachidonate [cytosol] + ATP [cytosol] + H2O [cytosol] -> ADP [cytosol] + arachidonate [extracellular] + H+ [cytosol] + Pi [cytosol]. MAR00411, encoded by ABCA1. PMID 16858612.
- 0.0001 (10Z)-heptadecenoic acid + 0.0023 (11Z,14Z)-eicosadienoic acid + 0.0003 (11Z,14Z,17Z)-eicosatrienoic acid + 0.0002 (13Z)-eicosenoic acid + 0.003 (13Z)-octadecenoic acid + 0.0001 (13Z,16Z)-docosadienoic acid + 0.0001 (4Z,7Z,10Z,13Z,16Z)-DPA + 0.0001 (6Z,9Z)-octadecadienoic acid + 0.0001 (6Z,9Z,12Z,15Z,18Z)-TPA + 0.0001 (6Z,9Z,12Z,15Z,18Z,21Z)-THA + 0.0001 (7Z)-octadecenoic acid + 0.0004 (7Z)-tetradecenoic acid + 0.0023 (9E)-tetradecenoic acid + 0.0001 (9Z,12Z,15Z,18Z)-TTA + 0.0001 (9Z,12Z,15Z,18Z,21Z)-TPA + 0.0001 10,13,16,19-docosatetraenoic acid + 0.0001 10,13,16-docosatriynoic acid + 0.0001 12,15,18,21-tetracosatetraenoic acid + 0.0001 13,16,19-docosatrienoic acid + 0.0045 7-palmitoleic acid + 0.0002 8,11-eicosadienoic acid + 0.001 9-eicosenoic acid + 0.0037 9-heptadecylenic acid + 0.0008 adrenic acid + 0.0051 arachidonate + 0.0002 behenic acid + 0.0001 cerotic acid + 0.0001 cis-cetoleic acid + 0.0002 cis-erucic acid + 0.0046 cis-gondoic acid + 0.0204 cis-vaccenic acid + 0.0012 DHA + 0.0021 dihomo-gamma-linolenate + 0.0009 DPA + 0.0009 eicosanoate + 0.0001 elaidate + 0.0009 EPA + 0.0005 gamma-linolenate + 0.0001 henicosanoic acid + 0.0061 lauric acid + 0.0001 lignocerate + 0.1573 linoleate + 0.0073 linolenate + 0.0001 margaric acid + 0.0001 mead acid + 0.035 myristic acid + 0.0001 nervonic acid + 0.0001 nonadecylic acid + 0.383 oleate + 0.0004 omega-3-arachidonic acid + 0.2478 palmitate + 0.0395 palmitolate + 0.0039 pentadecylic acid + 0.0001 physeteric acid + 0.0613 stearate + 0.0001 stearidonic acid + 0.0001 tricosanoic acid + 0.0001 tridecylic acid + 0.0001 ximenic acid -> NEFA blood pool out in the extracellular. MAR00016, no gene assigned. Closed in the default model.
- arachidonate [extracellular] -> arachidonate [cytosol]. MAR00408, encoded by SLC27A6 or FABP3 or SLC27A1 or CD36 or SLC27A3 or FABP2 or FABP1 or FABP7 or FABP5 or SLC27A4 or FABP6 or FABP4 or FABP12 or FABP9. PMID 12883891, 12856180, 11023036, 1554704, 18021224, 4553030, 793184, 8725559, 8781017, 12739169. Closed in the default model.
- arachidonate [cytosol] <-> arachidonate [nucleus]. MAR00984, no gene assigned.
- arachidonate [cytosol] -> arachidonate [endoplasmic reticulum]. Intracellular Transport, no gene assigned. Closed in the default model.
- arachidonate [cytosol] + ATP [cytosol] + H2O [cytosol] -> ADP [cytosol] + arachidonate [peroxisome] + H+ [cytosol] + Pi [cytosol]. ATP-Binding Cassette (ABC) Tcdb:3.A.1.203.3, encoded by ABCD1. PMID 18619829.
- arachidonate [cytosol] + L-carnitine [endoplasmic reticulum] -> arachidonate [endoplasmic reticulum] + L-carnitine [cytosol]. Utilized Transport, no gene assigned. PMID 17466261. Closed in the default model.
- L-carnitine [cytosol] <-> L-carnitine [extracellular]. MAR08676, encoded by SLC22A4 or SLC22A5.
- L-carnitine [extracellular] + Na+ [extracellular] -> L-carnitine [cytosol] + Na+ [cytosol]. MAR08677, encoded by SLC22A16 or SLC22A15 or SLC22A5. Closed in the default model.
- butyryl-CoA [mitochondria] + L-carnitine [cytosol] <-> butyryl-CoA [cytosol] + L-carnitine [mitochondria]. MAR00158, encoded by ELOVL5 or AGPAT4 or PNPLA3 or TAFAZZIN or LPCAT3 or LPGAT1 or MBOAT7 or ESCO1 or MBOAT2 or EGFR or OXSM or AGPAT3 or SLC33A1 or ELOVL6 or ESCO2 or LPCAT4 or HYAL3 or ELOVL2. PMID 14598172, 6361812, 8132483.
- butyryl-CoA [cytosol] -> butyryl-CoA [mitochondria]. MAR00157, no gene assigned. Closed in the default model.